uracil degradation I (reductive) in an organism or community that the file does not name
Subsystem of Negativibacillus_faecipullorum_corn_gapFilled_adapted (ParkinsonLab/Chicken_microbiome), a genome-scale metabolic model of an organism or community that the file does not name. It holds 3 reactions and 1 gene.

1. 5,6-Dihydrouracil:NADP+ oxidoreductase (rxn00720_c0), EC 1.3.1.2
   NADP + Hydrouracil <=> H+ + NADPH + Uracil  (cytosol)
   Genes: k141_1084_3317_2001

2. 5,6-Dihydrothymine:NADP+ oxidoreductase (rxn01028_c0), EC 1.3.1.2
   NADP + Dihydrothymine <=> H+ + NADPH + Thymine  (cytosol)
   Genes: k141_1084_3317_2001

3. 5,6-dihydro-5-fluorouracil:NADP+ 5-oxidoreductase (rxn11754_c0), EC 1.3.1.2
   H+ + NADPH + 5-FU <=> NADP + 5-Fluorodihydrouracil  (cytosol)
   Genes: k141_1084_3317_2001